# Glyoxylate and dicarboxylate metabolism - Francisella tularensis subsp. mediasiatica FSC147
KEGG pathway ftm00630
Organism: Francisella tularensis subsp. mediasiatica FSC147 (Prokaryotes > Bacteria > other Gammaproteobacteria > Francisella)
The steps and any description are KEGG's general ones. This genome's genes are matched to them by orthology.
Class: Metabolism > Carbohydrate metabolism

Glyoxylate cycle (module M00012, partly present)
1) Acetyl-CoA + Oxaloacetate <=> Citrate. Citrate + CoA <=> Acetyl-CoA + H2O + Oxaloacetate (R00351, EC 2.3.3.1). Catalysed by citrate synthase: gltA (FTM_0135).
2) Citrate <=> cis-Aconitate. Citrate <=> cis-Aconitate + H2O (R01325, EC 4.2.1.3). Catalysed by aconitate hydratase: acnA (FTM_0152).
3) cis-Aconitate <=> Isocitrate. Isocitrate <=> cis-Aconitate + H2O (R01900, EC 4.2.1.3). Catalysed by aconitate hydratase: acnA.
4) Isocitrate => Glyoxylate. Reaction R00479. No gene is listed for this step.
5) Acetyl-CoA + Glyoxylate => (S)-Malate. Reaction R00472 or R00473 then R10612. No gene is listed for this step.
6) (S)-Malate <=> Oxaloacetate. (S)-Malate + NAD+ <=> Oxaloacetate + NADH + H+ (R00342, EC 1.1.1.37). Catalysed by malate dehydrogenase: mdh (FTM_1149).

Further reactions
2-Phosphoglycolate => Glycolate. 2-Phosphoglycolate + H2O <=> Glycolate + Orthophosphate (R01334, EC 3.1.3.18). Catalysed by phosphoglycolate phosphatase: gph (FTM_1412).
Glycine => L-Serine. 5,10-Methylenetetrahydrofolate + Glycine + H2O <=> Tetrahydrofolate + L-Serine (R00945, EC 2.1.2.1). Catalysed by glycine hydroxymethyltransferase: glyA (FTM_0860).
Glycine => Ammonia. Glycine + Tetrahydrofolate + NAD+ <=> 5,10-Methylenetetrahydrofolate + Ammonia + CO2 + NADH + H+ (R01221, EC 1.4.1.27). Catalysed by glycine cleavage system P protein (glycine dehydrogenase) subunit 1: gcvP1 (FTM_0565); glycine cleavage system P protein (glycine dehydrogenase) subunit 2: gcvP2 (FTM_0566); dihydrolipoyl dehydrogenase: lpdA (FTM_0415); glycine cleavage system T protein (aminomethyltransferase): gcvT (FTM_0563); glycine cleavage system H protein: gcvH (FTM_0564), gcvH1 (FTM_1021).
L-Glutamate => L-Glutamine. ATP + L-Glutamate + Ammonia <=> ADP + Orthophosphate + L-Glutamine (R00253, EC 6.3.1.2). Catalysed by glutamine synthetase: glnA (FTM_1645).

Compounds on the reference map, across all species
Oxygen; CO2; Ammonia; Pyruvate; Acetyl-CoA; L-Glutamate; 2-Oxoglutarate; Hydrogen peroxide; Oxaloacetate; Glycine; Succinate; Glyoxylate; Formate; L-Glutamine; L-Serine; Succinyl-CoA; Propanoyl-CoA; Butanoyl-CoA; (S)-Malate; Citrate; Glycolate; Hydroxypyruvate; 3-Phospho-D-glycerate; Oxalate; D-Glycerate; Glycolaldehyde; Isocitrate; Oxalyl-CoA; Acetoacetyl-CoA; cis-Aconitate; meso-Tartaric acid; 2-Phospho-D-glycerate; (S)-Methylmalonyl-CoA; Formyl-CoA; Crotonoyl-CoA; Pentanoyl-CoA; (R,R)-Tartaric acid; Dihydroxyfumarate; 2-Phosphoglycolate; 4-Hydroxy-2-oxoglutarate; 2-Hydroxy-3-oxopropanoate; D-Ribulose 1,5-bisphosphate; (R)-Methylmalonyl-CoA; Ethylene glycol; Mesaconate; 3-Ethylmalate; 3-Oxalomalate; 3-Propylmalate; Formyl phosphate; 2-Hydroxy-3-oxoadipate; 2-Hydroxy-3-oxosuccinate; trans-2,3-Epoxysuccinate; (R)-3-Hydroxybutanoyl-CoA; L-threo-3-Methylaspartate; L-Malyl-CoA; L-erythro-3-Methylmalyl-CoA; 2-Methylfumaryl-CoA; N-Formylderivatives; (2S)-Ethylmalonyl-CoA; (2S)-Methylsuccinyl-CoA; (2R)-Ethylmalonyl-CoA

Modules complete in this genome
Glycine cleavage system (M00621)
